Bacteroides ovatus SD CMC 3f (cgj-tang/MAMBO_MCMC_run): Ubiquinone and other terpenoid-quinone biosynthesis
Organism: Bacteroides ovatus SD CMC 3f
4 reactions and 3 genes.
The model file names no subsystems; reactions are grouped by the subsystem or pathway that their identifiers have in BiGG, VMH, KEGG or MetaCyc, so a group may be only a fragment of its pathway.

- 2-Demethylmenaquinone 8 + S-Adenosyl-L-methionine <=> S-Adenosyl-L-homocysteine + H+ + Menaquinone 8 in the cytosol. S-adenosylmethione:2-demthylmenaquinone methyltransferase (menaquinone 8), encoded by 0000000.0.peg.888.
- S-Adenosyl-L-methionine + Demethylphylloquinone <=> S-Adenosyl-L-homocysteine + H+ + phylloquinone in the cytosol. 2-heptaprenyl-1,4-naphthoquinone methyltransferase (EC 2.1.1.163) (EC 2.1.1.-), encoded by 0000000.0.peg.888 or 0000000.0.peg.888.
- 1,4-Dihydroxy-2-naphthoate + Phytyl diphosphate <=> CO2 + Demethylphylloquinone + H+ + Diphosphate in the cytosol. 1,4-dihydroxy-2-naphthoate octaprenyltransferase (EC 2.5.1.74), encoded by 0000000.0.peg.1371.
- 2-Oxoglutarate + H+ + Isochorismate => 2-Succinyl-5-enolpyruvyl-6-hydroxy-3-cyclohexene-1-carboxylate + CO2 in the cytosol. 2-succinyl-5-enolpyruvyl-6-hydroxy-3-cyclohexene-1-carboxylic-acid synthase (EC 2.2.1.9), encoded by 0000000.0.peg.2529.

Genes: 0000000.0.peg.888, 0000000.0.peg.1371, 0000000.0.peg.2529